One subsystem of Corynebacterium glutamicum (jmcamza/biotech-strains-gems), a genome-scale metabolic model of Corynebacterium glutamicum: 30 reactions and 9 genes.
The model file names no subsystems; reactions are grouped by the subsystem or pathway that their identifiers have in BiGG, VMH, KEGG or MetaCyc, so a group may be only a fragment of its pathway.

1. Acetyl-CoA acyltransferase (hexadecanoyl-CoA), (r)
   3-Oxooctadecanoyl-CoA + CoA ⇌ Acetyl-CoA + Palmitoyl-CoA (n-C16:0CoA)  (cytosol)

2. Acetyl-CoA C-acetyltransferase, EC 2.3.1.9
   2 Acetyl-CoA ⇌ Acetoacetyl-CoA + CoA  (cytosol)
   Genes: WP_038582755.1 or WP_038583577.1 or WP_038585226.1

3. 3-hydroxyacyl-CoA dehydrogenase (acetoacetyl-CoA), EC 1.1.1.35
   Acetoacetyl-CoA + H+ + NADH ⇌ (S)-3-Hydroxybutanoyl-CoA + NAD+  (cytosol)
   Genes: WP_038582761.1

4. 3-hydroxyacyl-CoA dehydratase (3-hydroxybutanoyl-CoA), EC 4.2.1.55
   (S)-3-Hydroxybutanoyl-CoA ⇌ Crotonoyl-CoA + H2O  (cytosol)
   Genes: WP_038582752.1 or WP_038582758.1

5. Acyl-CoA dehydrogenase (butanoyl-CoA), EC 1.3.99.3
   Butanoyl-CoA + FAD ⇌ Crotonoyl-CoA + FADH2  (cytosol)
   Genes: WP_038583335.1

6. Acetyl-CoA C-acyltransferase (butanoyl-CoA) (r), EC 2.3.1.9
   Acetyl-CoA + Butanoyl-CoA ⇌ 3-Oxohexanoyl-CoA + CoA  (cytosol)
   Genes: WP_038585226.1

7. 3-hydroxyacyl-CoA dehydrogenase (3-oxohexanoyl-CoA), EC 1.1.1.35
   3-Oxohexanoyl-CoA + H+ + NADH ⇌ (S)-3-Hydroxyhexanoyl-CoA + NAD+  (cytosol)
   Genes: WP_038582761.1

8. 3-hydroxyacyl-CoA dehydratase (3-hydroxyhexanoyl-CoA), EC 4.2.1.74
   (S)-3-Hydroxyhexanoyl-CoA ⇌ H2O + Trans-Hex-2-enoyl-CoA  (cytosol)
   Genes: WP_038582752.1 or WP_038582758.1

9. Acyl-CoA dehydrogenase (hexanoyl-CoA), EC 1.3.99.3
   FAD + Hexanoyl-CoA (n-C6:0CoA) ⇌ FADH2 + Trans-Hex-2-enoyl-CoA  (cytosol)
   Genes: WP_038583335.1

10. Acetyl-CoA C-acyltransferase (octanoyl-CoA) (r), EC 2.3.1.9
   Acetyl-CoA + Octanoyl-CoA (n-C8:0CoA) ⇌ 3-Oxodecanoyl-CoA + CoA  (cytosol)

11. 3-hydroxyacyl-CoA dehydrogenase (3-oxodecanoyl-CoA), EC 1.1.1.35
   3-Oxodecanoyl-CoA + H+ + NADH ⇌ (S)-3-Hydroxydecanoyl-CoA + NAD+  (cytosol)
   Genes: WP_038582761.1

12. 3-hydroxyacyl-CoA dehydratase (3-hydroxydecanoyl-CoA), EC 4.2.1.74
   (S)-3-Hydroxydecanoyl-CoA ⇌ Trans-Dec-2-enoyl-CoA + H2O  (cytosol)
   Genes: WP_038582752.1 or WP_038582758.1

13. Acetyl-CoA C-acyltransferase (tetradecanoyl-CoA) (r), EC 2.3.1.9
   Acetyl-CoA + Tetradecanoyl-CoA (n-C14:0CoA) ⇌ 3-Oxohexadecanoyl-CoA + CoA  (cytosol)

14. 3-hydroxyacyl-CoA dehydrogenase (3-oxohexadecanoyl-CoA), EC 1.1.1.35
   3-Oxohexadecanoyl-CoA + H+ + NADH ⇌ (S)-3-Hydroxyhexadecanoyl-CoA + NAD+  (cytosol)
   Genes: WP_038582761.1

15. 3-hydroxyacyl-CoA dehydratase (3-hydroxyhexadecanoyl-CoA), EC 4.2.1.74
   (S)-3-Hydroxyhexadecanoyl-CoA ⇌ H2O + Trans-Hexadec-2-enoyl-CoA  (cytosol)
   Genes: WP_038582752.1 or WP_038582758.1

16. Acyl-CoA dehydrogenase (hexadecanoyl-CoA), EC 1.3.99.3
   FAD + Palmitoyl-CoA (n-C16:0CoA) ⇌ FADH2 + Trans-Hexadec-2-enoyl-CoA  (cytosol)

17. 3-cis-2-trans-enoyl-CoA isomerase, EC 5.3.3.8
   Hexadecenoyl-CoA (n-C16:1CoA) ⇌ Trans-Hexadec-2-enoyl-CoA  (cytosol)
   Genes: WP_038582752.1 or WP_038582758.1

18. Acetyl-CoA carboxylase, EC 6.4.1.2
   Acetyl-CoA + ATP + Bicarbonate → ADP + H+ + Malonyl-CoA + Phosphate  (cytosol)
   Genes: WP_003863615.1 and WP_080724089.1

19. Acyl-CoA dehydrogenase (tetradecanoyl-CoA), EC 1.3.99.3
   FAD + Tetradecanoyl-CoA (n-C14:0CoA) ⇌ FADH2 + Trans-Tetradec-2-enoyl-CoA  (cytosol)

20. 3-cis-2-trans-enoyl-CoA isomerase, EC 5.3.3.8
   Tetradecenoyl-CoA (n-C14:1CoA) ⇌ Trans-Tetradec-2-enoyl-CoA  (cytosol)
   Genes: WP_038582752.1 or WP_038582758.1

21. 3-hydroxyacyl-CoA dehydratase (3-hydroxytetradecanoyl-CoA), EC 4.2.1.74
   (S)-3-Hydroxytetradecanoyl-CoA ⇌ H2O + Trans-Tetradec-2-enoyl-CoA  (cytosol)
   Genes: WP_038582752.1 or WP_038582758.1

22. Acyl-CoA dehydrogenase (octadecanoyl-CoA)
   FAD + Stearoyl-CoA (n-C18:0CoA) ⇌ FADH2 + Trans-Octadec-2-enoyl-CoA  (cytosol)

23. 3-cis-2-trans-enoyl-CoA isomerase, EC 5.3.3.8
   Octadecenoyl-CoA (n-C18:1CoA) ⇌ Trans-Octadec-2-enoyl-CoA  (cytosol)
   Genes: WP_038582752.1 or WP_038582758.1

24. 3-hydroxyacyl-CoA dehydratase (3-hydroxyoctadecanoyl-CoA), EC 4.2.1.134
   (S)-3-Hydroxyoctadecanoyl-CoA ⇌ H2O + Trans-Octadec-2-enoyl-CoA  (cytosol)
   Genes: WP_038582752.1 or WP_038582758.1

25. 3-hydroxyacyl-CoA dehydrogenase (3-oxododecanoyl-CoA), EC 1.1.1.35
   3-Oxododecanoyl-CoA + H+ + NADH ⇌ (S)-3-Hydroxydodecanoyl-CoA + NAD+  (cytosol)
   Genes: WP_038582761.1

26. 3-hydroxyacyl-CoA dehydrogenase (3-oxooctadecanoyl-CoA), peroxisomal, EC 1.1.1.35
   3-Oxooctadecanoyl-CoA + H+ + NADH ⇌ (S)-3-Hydroxyoctadecanoyl-CoA + NAD+  (cytosol)
   Genes: WP_038582761.1

27. 3-hydroxyacyl-CoA dehydrogenase (3-oxooctanoyl-CoA), EC 1.1.1.35
   3-Oxooctanoyl-CoA + H+ + NADH ⇌ (S)-3-Hydroxyoctanoyl-CoA + NAD+  (cytosol)
   Genes: WP_038582761.1

28. 3-hydroxyacyl-CoA dehydrogenase (3-oxooctanoyl-CoA), EC 1.1.1.35
   (S)-3-Hydroxyoctanoyl-CoA + NAD+ → 3-Oxooctanoyl-CoA + H+ + NADH  (cytosol)

29. 3-hydroxyacyl-CoA dehydrogenase (3-oxotetradecanoyl-CoA), EC 1.1.1.35
   3-Oxotetradecanoyl-CoA + H+ + NADH ⇌ (S)-3-Hydroxytetradecanoyl-CoA + NAD+  (cytosol)
   Genes: WP_038582761.1

30. 3-hydroxyacyl-CoA dehydrogenase (3-oxotetradecanoyl-CoA), EC 1.1.1.35
   (S)-3-Hydroxytetradecanoyl-CoA + NAD+ → 3-Oxotetradecanoyl-CoA + H+ + NADH  (cytosol)

Subsystem: Membrane Lipid Metabolism